PRPP Biosynthesis (SMP0427060)

Organism: Helicobacter pylori P12
Category: Metabolite Pathway / Metabolic
Propagated by homology from SMP0000926

Summary
The biosynthesis of phosphoribosyl pyrophosphate begins as a product of the pentose phosphate and D-ribose 5-phosphate interaction. When catalyzed with a phosphopentomutase, the product is a ribose 1-phosphate. Ribose 1-phosphate can interact spontaneously with ATP resulting in a release of hydrogen ion, ADP and a ribose 1,5-biphosphate. Ribose 1,5-biphosphate is then phosphorylated through a ribose 1,5-bisphosphokinase resulting in the release of ADP and phosphoribosyl pyrophosphate. Phosphoribosyl pyrophosphate will then participate in the purine nucleotides de novo biosynthesis pathway. Alternatively pentose phosphate and D-ribose 5-phosphate's interaction can be phosphorylated through an ATP driven ribose-phosphate diphosphokinase resulting in a release of a hydrogen ion, an AMP and a phosphoribosyl pyrophosphate which will again participate in the purine nucleotides de novo biosynthesis pathway.